Gut microbiome atlas model msp_0025: Drug metabolism - other enzymes
Organism: Akkermansia muciniphila (metagenomic species pangenome msp_0025)
10 reactions.
The model file names no subsystems; reactions are grouped by the subsystem or pathway that their identifiers have in BiGG, VMH, KEGG or MetaCyc, so a group may be only a fragment of its pathway.

1. 5'-deoxy-5-fluorocytidine aminohydrolase (rxn11749), EC 3.5.4.5
   NH3 + Doxifluridine → H2O + H+ + 5'-Deoxy-5-fluorocytidine  (cytosol)

2. 5,6-dihydro-5-fluorouracil amidohydrolase (rxn11755), EC 3.5.2.2
   H2O + 5-Fluorodihydrouracil → H+ + 2-Fluoro-3-ureidopropionic acid  (cytosol)

3. 5-fluorouridine monophosphate:diphosphate (rxn11759), EC 2.4.2.10
   PRPP + 5-FU → PPi + 5-Fluorouridine monophosphate  (cytosol)

4. ATP:5-fluorodeoxyuridine 5'-phosphotransferase (rxn11761), EC 2.7.1.21
   ATP + Floxuridine → ADP + 5-Fluorodeoxyuridine monophosphate  (cytosol)

5. 6-thioinosine 5'-monophosphate:diphosphate (rxn11765), EC 2.4.2.8
   PRPP + Mercaptopurine ⇌ PPi + 6-Thioinosine 5'-monophosphate  (cytosol)

6. 6-thioinosine 5'-monophosphate:NAD+ oxidoreductase (rxn11768), EC 1.1.1.205
   H2O + NAD + 6-Thioinosine 5'-monophosphate ⇌ NADH + H+ + 6-Thioxanthine 5'-monophosphate  (cytosol)

7. 6-methylthiopurine 5'-monophosphate ribonucleotide:diphosphate (rxn11766), EC 2.4.2.8
   PRPP + 6-Methylmercaptopurine → PPi + 6-Methylthioinosine-5'-monophosphate  (cytosol)

8. 6-thioguanosine monophosphate:diphosphate (rxn11773), EC 2.4.2.8
   PRPP + Thioguanine ⇌ PPi + 6-Thioguanosine monophosphate  (cytosol)

9. 6-thioxanthine 5'-monophosphate:L-glutamine amido-ligase (rxn11772), EC 6.3.5.2
   PPi + AMP + L-Glutamate + H+ + 6-Thioguanosine monophosphate → H2O + ATP + L-Glutamine + 6-Thioxanthine 5'-monophosphate  (cytosol)

10. SN38 glucuronide glucuronosohydrolase (rxn11788), EC 3.2.1.31
   H2O + SN-38G → Glucuronate + SN-38  (cytosol)